A KEGG organism pathway
Organism: Burkholderia cenocepacia DWS 37E-2 (Prokaryotes > Bacteria > Betaproteobacteria > Burkholderia)
Derived from the reference map by orthology, which does not show that the pathway is active here.
Only part of this genome's gene assignments is listed here.

Reaction sequence 1
1. Choline => Betaine aldehyde. Choline + Acceptor <=> Betaine aldehyde + Reduced acceptor (R01025, EC 1.1.99.1). Catalysed by choline dehydrogenase: betA (DM40_3026).
2. Betaine aldehyde => Betaine. Betaine aldehyde + NAD+ + H2O <=> Betaine + NADH + 2 H+ (R02565, EC 1.2.1.8). Catalysed by betaine-aldehyde dehydrogenase: betB (DM40_3025), DM40_3559. Alternatively: Betaine aldehyde + NADP+ + H2O <=> Betaine + NADPH + 2 H+ (R02566, EC 1.2.1.8). Catalysed by betaine-aldehyde dehydrogenase: betB, DM40_3559.

Reaction sequence 2 (genes listed for only part of it)
1. Tetrahydrofolate <=> 5,10-Methylenetetrahydrofolate. 5,10-Methylenetetrahydrofolate + Glycine + H2O <=> Tetrahydrofolate + L-Serine (R00945, EC 2.1.2.1). Catalysed by glycine hydroxymethyltransferase: DM40_1469, glyA2 (DM40_3011), DM40_3575, DM40_5055.
2. 5,10-Methylenetetrahydrofolate <=> 5,10-Methenyltetrahydrofolate. 5,10-Methylenetetrahydrofolate + NADP+ <=> 5,10-Methenyltetrahydrofolate + NADPH (R01220, EC 1.5.1.5). Catalysed by methylenetetrahydrofolate dehydrogenase (NADP+) / methenyltetrahydrofolate cyclohydrolase: DM40_2780.
3. 5,10-Methenyltetrahydrofolate <=> 10-Formyltetrahydrofolate. 5,10-Methenyltetrahydrofolate + H2O <=> 10-Formyltetrahydrofolate + H+ (R01655, EC 3.5.4.9). Catalysed by methylenetetrahydrofolate dehydrogenase (NADP+) / methenyltetrahydrofolate cyclohydrolase: DM40_2780.
4. 10-Formyltetrahydrofolate <=> Tetrahydrofolate. Reaction R00943.

Reaction sequence 3 (genes listed for only part of it)
1. L-Methionine => S-Adenosyl-L-methionine. Orthophosphate + Diphosphate + S-Adenosyl-L-methionine <=> ATP + L-Methionine + H2O (R00177, EC 2.5.1.6). Catalysed by S-adenosylmethionine synthetase: metK (DM40_684).
2. S-Adenosyl-L-methionine => S-Adenosyl-L-homocysteine. Reaction R04858.
3. S-Adenosyl-L-homocysteine => L-Homocysteine. S-Adenosyl-L-homocysteine + H2O <=> Adenosine + L-Homocysteine (R00192, EC 3.13.2.1). Catalysed by adenosylhomocysteinase: ahcY (DM40_977).
4. L-Serine + L-Homocysteine => L-Cystathionine. Reaction R01290.

Further reactions
  5-Methyltetrahydrofolate <=> Tetrahydrofolate. 5-Methyltetrahydrofolate + L-Homocysteine <=> Tetrahydrofolate + L-Methionine (R00946, EC 2.1.1.13). Catalysed by 5-methyltetrahydrofolate--homocysteine methyltransferase: DM40_516, metH (DM40_517).
  Tetrahydrofolate <=> 5,10-Methylenetetrahydrofolate. [Protein]-S8-aminomethyldihydrolipoyllysine + Tetrahydrofolate <=> Dihydrolipoylprotein + 5,10-Methylenetetrahydrofolate + Ammonia (R04125, EC 2.1.2.10). Catalysed by glycine cleavage system T protein (aminomethyltransferase): gcvT (DM40_919).
  5,10-Methylenetetrahydrofolate <=> Dihydrofolate. dUMP + 5,10-Methylenetetrahydrofolate <=> Dihydrofolate + dTMP (R02101, EC 2.1.1.45). Catalysed by thymidylate synthase: thyA (DM40_1746).
  Dihydrofolate <=> Tetrahydrofolate. Tetrahydrofolate + NAD+ <=> Dihydrofolate + NADH + H+ (R00936, EC 1.5.1.3). Catalysed by dihydrofolate reductase: DM40_1743.
  Dihydrofolate <=> Tetrahydrofolate. Tetrahydrofolate + NADP+ <=> Dihydrofolate + NADPH + H+ (R00939, EC 1.5.1.3). Catalysed by dihydrofolate reductase: DM40_1743.
  5,10-Methylenetetrahydrofolate => 5-Methyltetrahydrofolate. 5-Methyltetrahydrofolate + NAD+ <=> 5,10-Methylenetetrahydrofolate + NADH + H+ (R07168, EC 1.5.1.54). Catalysed by methylenetetrahydrofolate reductase (NADH): metF (DM40_979).
  5,10-Methenyltetrahydrofolate => Folinic acid. Folinic acid <=> 5,10-Methenyltetrahydrofolate + H2O (R02300, EC 2.1.2.10). Catalysed by glycine cleavage system T protein (aminomethyltransferase): gcvT.
  Folinic acid => 5,10-Methenyltetrahydrofolate. ATP + Folinic acid + H+ <=> ADP + Orthophosphate + 5,10-Methenyltetrahydrofolate (R02301, EC 6.3.3.2). Catalysed by 5-formyltetrahydrofolate cyclo-ligase: DM40_632.
  5,10-Methenyltetrahydrofolate => Tetrahydrofolate. 5'-Phosphoribosylglycinamide + 5,10-Methenyltetrahydrofolate + H2O <=> 5'-Phosphoribosyl-N-formylglycinamide + Tetrahydrofolate (R04326, EC 2.1.2.2). Catalysed by phosphoribosylglycinamide formyltransferase 1: purN (DM40_146).
  10-Formyltetrahydrofolate => Tetrahydrofolate. 10-Formyltetrahydrofolate + H2O <=> Formate + Tetrahydrofolate (R00944, EC 3.5.1.10). Catalysed by formyltetrahydrofolate deformylase: purU (DM40_382), purU (DM40_5019).
  10-Formyltetrahydrofolate <=> Tetrahydrofolate. 10-Formyltetrahydrofolate + 5'-Phosphoribosylglycinamide <=> Tetrahydrofolate + 5'-Phosphoribosyl-N-formylglycinamide (R04325, EC 2.1.2.2). Catalysed by phosphoribosylglycinamide formyltransferase 1: purN.
  10-Formyltetrahydrofolate <=> Tetrahydrofolate. 10-Formyltetrahydrofolate + 1-(5'-Phosphoribosyl)-5-amino-4-imidazolecarboxamide <=> Tetrahydrofolate + 1-(5'-Phosphoribosyl)-5-formamido-4-imidazolecarboxamide (R04560, EC 2.1.2.3). Catalysed by phosphoribosylaminoimidazolecarboxamide formyltransferase / IMP cyclohydrolase: purH (DM40_1387).
  Folate => Tetrahydrofolate. Tetrahydrofolate + 2 NAD+ <=> Folate + 2 NADH + 2 H+ (R00937, EC 1.5.1.3). Catalysed by dihydrofolate reductase: DM40_1743.
  Folate => Tetrahydrofolate. Tetrahydrofolate + 2 NADP+ <=> Folate + 2 NADPH + 2 H+ (R00940, EC 1.5.1.3). Catalysed by dihydrofolate reductase: DM40_1743.
  Folate <=> Dihydrofolate. Dihydrofolate + NAD+ <=> Folate + NADH + H+ (R02235, EC 1.5.1.3). Catalysed by dihydrofolate reductase: DM40_1743.
  Folate <=> Dihydrofolate. Dihydrofolate + NADP+ <=> Folate + NADPH + H+ (R02236, EC 1.5.1.3). Catalysed by dihydrofolate reductase: DM40_1743.

Other genes on the map
  gcvP (DM40_917): glycine dehydrogenase [K00281; EC 1.4.4.2]
  lpdA (DM40_1901): dihydrolipoyl dehydrogenase [K00382; EC 1.8.1.4]
  lpdA (DM40_2137): dihydrolipoyl dehydrogenase [K00382; EC 1.8.1.4]
  lpdA (DM40_2775): dihydrolipoyl dehydrogenase [K00382; EC 1.8.1.4]
  gcvH (DM40_918): glycine cleavage system H protein [K02437]

This pathway is One carbon pool by folate - Burkholderia cenocepacia DWS 37E-2.
KEGG pathway bcew00670
Class: Metabolism > Metabolism of cofactors and vitamins

Modules complete in this genome
  Tetrahydrofolate biosynthesis, GTP => THF (M00126)
  Betaine biosynthesis, choline => betaine (M00555)
  Glycine cleavage system (M00621)
